Organism: Yersinia pseudotuberculosis PB1/+
Category: Metabolite Pathway / Metabolic
Propagated by homology from SMP0001052

Summary
Phospholipids are membrane components in E. coli. The major phospholipids of E. coli are phosphatidylethanolamine, phosphatidylglycerol, and cardiolipin. All phospholipids contain sn-glycerol-3-phosphate esterified with fatty acids at the sn-1 and sn-2 positions. The reaction starts from a glycerone phosphate (dihydroxyacetone phosphate) produced in glycolysis. The glycerone phosphate is transformed into an sn-glycerol 3-phosphate (glycerol 3 phosphate) by NADPH-driven glycerol-3-phosphate dehydrogenase. sn-Glycerol 3-phosphate is transformed to a 1-acyl-sn-glycerol 3-phosphate (lysophosphatidic acid). This can be achieved by an sn-glycerol-3-phosphate acyltransferase that interacts either with a long-chain acyl-CoA or with an acyl-[acp]. The 1-acyl-sn-glycerol 3-phosphate is transformed into a 1,2-diacyl-sn-glycerol 3-phosphate (phosphatidic acid) through a 1-acylglycerol-3-phosphate O-acyltransferase. This compound is then converted into a CPD-diacylglycerol through a CTP phosphatidate cytididyltransferase. CPD-diacylglycerol can be transformed either into an L-1-phosphatidylserine or an L-1-phosphatidylglycerol-phosphate through a phosphatidylserine synthase or a phosphatidylglycerophosphate synthase, respectively. The L-1-phosphatidylserine transforms into L-1-phosphatidylethanolamine through a phosphatidylserine decarboxylase. On the other hand, L-1-phosphatidylglycerol-phosphate gets transformed into an L-1-phosphatidyl-glycerol through a phosphatidylglycerophosphatase. These 2 products combine to produce a cardiolipin and an ethanolamine. The L-1 phosphatidyl-glycerol can also interact with cardiolipin synthase resulting in a glycerol and a cardiolipin.

Pathway: Phospholipid Biosynthesis CL(14:0/16:0/16:1(9Z)/14:0) (SMP0584893)